Pathway: Sulfur metabolism - Leptotrichia sp. oral taxon 847
KEGG pathway lot00920
Organism: Leptotrichia sp. oral taxon 847 (Prokaryotes > Bacteria > Fusobacteriota > Leptotrichia)
Projected from a reference pathway through KEGG orthologs, so not all of it need apply to this organism.
Only part of this genome's gene assignments is listed here.
Class: Metabolism > Energy metabolism

[Cysteine biosynthesis, serine => cysteine (module M00021, complete in this genome)]
(1) L-Serine => O-Acetyl-L-serine. L-Serine + Acetyl-CoA <=> O-Acetyl-L-serine + CoA (R00586, EC 2.3.1.30). Catalysed by serine O-acetyltransferase: AXF11_06125.
(2) O-Acetyl-L-serine + Hydrogen sulfide => L-Cysteine. O-Acetyl-L-serine + Hydrogen sulfide <=> L-Cysteine + Acetate (R00897, EC 2.5.1.47). Catalysed by cysteine synthase: AXF11_06120.

[Further reactions]
- Sulfate <=> Adenylyl sulfate. ATP + Sulfate <=> Diphosphate + Adenylyl sulfate (R00529, EC 2.7.7.4). Catalysed by sulfate adenylyltransferase subunit 2: AXF11_03235.
- Sulfite <=> Hydrogen sulfide. Hydrogen sulfide + 6 Oxidized ferredoxin + 3 H2O <=> Sulfite + 6 Reduced ferredoxin + 6 H+ (R00859, EC 1.8.7.1). Catalysed by sulfite reductase (ferredoxin): AXF11_03255.
- Adenylyl sulfate <=> Sulfite. AMP + Sulfite + FAD <=> Adenylyl sulfate + FADH2 (R08553, EC 1.8.99.2). Catalysed by adenylylsulfate reductase, subunit A: AXF11_03245; adenylylsulfate reductase, subunit B: AXF11_03240.
- 3'-Phosphoadenylyl sulfate => Adenylyl sulfate. 3'-Phosphoadenylyl sulfate + H2O <=> Adenylyl sulfate + Orthophosphate (R00508, EC 3.1.3.7). Catalysed by bifunctional oligoribonuclease and PAP phosphatase NrnA: AXF11_04605.
- Sulfur => Hydrogen sulfide. Hydrogen sulfide + NAD+ <=> Sulfur + NADH + H+ (R10419, EC 1.8.1.18). Catalysed by CoA-dependent NAD(P)H sulfur oxidoreductase: AXF11_09665.
- Sulfur => Hydrogen sulfide. Hydrogen sulfide + NADP+ <=> Sulfur + NADPH + H+ (R10438, EC 1.8.1.18). Catalysed by CoA-dependent NAD(P)H sulfur oxidoreductase: AXF11_09665.
- L-Homoserine => O-Succinyl-L-homoserine. Succinyl-CoA + L-Homoserine <=> CoA + O-Succinyl-L-homoserine (R01777, EC 2.3.1.46). Catalysed by homoserine O-succinyltransferase/O-acetyltransferase: AXF11_00125.

[Other genes on the map]
- AXF11_03250: ABC transporter [K02045; EC 7.3.2.3]
- AXF11_03220: sulfate/thiosulfate transporter subunit [K02046]
- AXF11_03215: sulfate ABC transporter permease [K02047]
- AXF11_03225: sulfate-binding protein [K23163]

[Modules complete in this genome]
- Cysteine biosynthesis, serine => cysteine (M00021)
- Sulfur reduction, sulfur => sulfide (M00986)
